Pathway: alpha-Linolenic acid metabolism - Leifsonia xyli subsp. cynodontis DSM 46306
KEGG pathway lxy00592
Organism: Leifsonia xyli subsp. cynodontis DSM 46306 (Prokaryotes > Bacteria > Actinomycetota > Leifsonia)
Genes are placed on KEGG's reference pathway by orthology. The organism may not use every step.
Class: Metabolism > Lipid metabolism

[Reactions]
  OPC8-CoA => trans-2-Enoyl-OPC8-CoA. OPC8-CoA + FAD <=> trans-2-Enoyl-OPC8-CoA + FADH2 (R07888, EC 1.3.3.6). Catalysed by acyl-CoA oxidase: O159_24880.
  3-Oxo-OPC8-CoA => OPC6-CoA. OPC6-CoA + Acetyl-CoA <=> CoA + 3-Oxo-OPC8-CoA (R07891, EC 2.3.1.16). Catalysed by acetyl-CoA acyltransferase: O159_11280.
  OPC6-CoA => trans-2-Enoyl-OPC6-CoA. OPC6-CoA + FAD <=> trans-2-Enoyl-OPC6-CoA + FADH2 (R07892, EC 1.3.3.6). Catalysed by acyl-CoA oxidase: O159_24880.
  3-Oxo-OPC6-CoA => OPC4-CoA. OPC4-CoA + Acetyl-CoA <=> CoA + 3-Oxo-OPC6-CoA (R07895, EC 2.3.1.16). Catalysed by acetyl-CoA acyltransferase: O159_11280.
  OPC4-CoA => trans-2-Enoyl-OPC4-CoA. OPC4-CoA + FAD <=> trans-2-Enoyl-OPC4-CoA + FADH2 (R07896, EC 1.3.3.6). Catalysed by acyl-CoA oxidase: O159_24880.
  3-Oxo-OPC4-CoA => (+)-7-Isojasmonic acid CoA. (+)-7-Isojasmonic acid CoA + Acetyl-CoA <=> CoA + 3-Oxo-OPC4-CoA (R07899, EC 2.3.1.16). Catalysed by acetyl-CoA acyltransferase: O159_11280.
